Vitamin B6 metabolism in an organism or community that the file does not name
Subsystem of Tissue (WalhoutLab/eFPA), a genome-scale metabolic model of an organism or community that the file does not name. It holds 16 reactions and 5 genes.

1. RC01710_I, EC 1.4.3.5
   H2O + O2 + Pyridoxamine -> Hydrogen peroxide + Pyridoxal + Ammonium  (cytosol)
   Genes: F57B9.1_I

2. RC00174_I, EC 2.7.1.35
   ATP + Pyridoxal -> ADP + H+ + Pyridoxal 5'-phosphate  (cytosol)
   Genes: pdxk-1_I

3. DMN0001_I
   Pyridoxal 5'-phosphate ->  (cytosol)
   Genes: NA

4. RC01710_X, EC 1.4.3.5
   H2O + O2 + Pyridoxamine -> Hydrogen peroxide + Pyridoxal + Ammonium  (cytosol)
   Genes: F57B9.1_X

5. RC00174_X, EC 2.7.1.35
   ATP + Pyridoxal -> ADP + H+ + Pyridoxal 5'-phosphate  (cytosol)
   Genes: pdxk-1_X

6. DMN0001_X
   Pyridoxal 5'-phosphate ->  (cytosol)
   Genes: NA

7. RC01711_I, EC 1.4.3.5
   O2 + Pyridoxine -> Hydrogen peroxide + Pyridoxal  (cytosol)
   Genes: F57B9.1_I

8. RC01711_X, EC 1.4.3.5
   O2 + Pyridoxine -> Hydrogen peroxide + Pyridoxal  (cytosol)
   Genes: F57B9.1_X

9. RC01909_I, EC 2.7.1.35
   ATP + Pyridoxine -> ADP + H+ + Pyridoxine 5'-phosphate  (cytosol)
   Genes: pdxk-1_I

10. RC00278_I, EC 1.4.3.5
   O2 + Pyridoxine 5'-phosphate -> Pyridoxal 5'-phosphate + Hydrogen peroxide  (cytosol)
   Genes: F57B9.1_I

11. RC01909_X, EC 2.7.1.35
   ATP + Pyridoxine -> ADP + H+ + Pyridoxine 5'-phosphate  (cytosol)
   Genes: pdxk-1_X

12. RC00278_X, EC 1.4.3.5
   O2 + Pyridoxine 5'-phosphate -> Pyridoxal 5'-phosphate + Hydrogen peroxide  (cytosol)
   Genes: F57B9.1_X

13. RC02493_I, EC 2.7.1.35
   ATP + Pyridoxamine -> ADP + H+ + Pyridoxamine 5'-phosphate  (cytosol)
   Genes: pdxk-1_I

14. RC00277_I, EC 1.4.3.5
   H2O + O2 + Pyridoxamine 5'-phosphate -> Pyridoxal 5'-phosphate + Hydrogen peroxide + Ammonium  (cytosol)
   Genes: F57B9.1_I

15. RC02493_X, EC 2.7.1.35
   ATP + Pyridoxamine -> ADP + H+ + Pyridoxamine 5'-phosphate  (cytosol)
   Genes: pdxk-1_X

16. RC00277_X, EC 1.4.3.5
   H2O + O2 + Pyridoxamine 5'-phosphate -> Pyridoxal 5'-phosphate + Hydrogen peroxide + Ammonium  (cytosol)
   Genes: F57B9.1_X